Transport, periplasmatic in Escherichia coli PA10 (part 5 of 5)
Subsystem of AGORA2 Escherichia coli PA10, a genome-scale metabolic model of Escherichia coli PA10, version 2.01. It holds 1127 reactions.

913. Glucuronate transport in via proton symport SKF 104557 Carbamyl Glucuronide, periplasmatic
   H+ [periplasm] + SKF 104557 Carbamyl Glucuronide [periplasm] -> H+ [cytosol] + SKF 104557 Carbamyl Glucuronide [cytosol]

914. beta-glucuronidase reaction product export SKF 104557  (N-Despropyl Ropinirole), periplasmatic
   SKF 104557 (N-Despropyl Ropinirole) [cytosol] -> SKF 104557 (N-Despropyl Ropinirole) [periplasm]

915. SKF 104557  (N-Despropyl Ropinirole) diffusion extracellular to periplasm
   SKF 104557 (N-Despropyl Ropinirole) [extracellular space] <-> SKF 104557 (N-Despropyl Ropinirole) [periplasm]

916. SKF 96990 Glucuronide diffusion extracellular to periplasm
   SKF 96990 Glucuronide [extracellular space] <-> SKF 96990 Glucuronide [periplasm]

917. Glucuronate transport in via proton symport SKF 96990 Glucuronide, periplasmatic
   H+ [periplasm] + SKF 96990 Glucuronide [periplasm] -> H+ [cytosol] + SKF 96990 Glucuronide [cytosol]

918. beta-glucuronidase reaction product export SKF 96990, periplasmatic
   SKF 96990 [cytosol] -> SKF 96990 [periplasm]

919. SKF 96990 diffusion extracellular to periplasm
   SKF 96990 [extracellular space] <-> SKF 96990 [periplasm]

920. SKF 89124 Glucuronide diffusion extracellular to periplasm
   SKF 89124 Glucuronide [extracellular space] <-> SKF 89124 Glucuronide [periplasm]

921. Glucuronate transport in via proton symport SKF 89124 Glucuronide, periplasmatic
   H+ [periplasm] + SKF 89124 Glucuronide [periplasm] -> H+ [cytosol] + SKF 89124 Glucuronide [cytosol]

922. beta-glucuronidase reaction product export Hydroxy Ropinirole, periplasmatic
   Hydroxy Ropinirole [cytosol] -> Hydroxy Ropinirole [periplasm]

923. Hydroxy Ropinirole diffusion extracellular to periplasm
   Hydroxy Ropinirole [extracellular space] <-> Hydroxy Ropinirole [periplasm]

924. rosuvastatin-glucuronide diffusion extracellular to periplasm
   rosuvastatin-glucuronide [extracellular space] <-> rosuvastatin-glucuronide [periplasm]

925. Glucuronate transport in via proton symport rosuvastatin-glucuronide, periplasmatic
   H+ [periplasm] + rosuvastatin-glucuronide [periplasm] -> H+ [cytosol] + rosuvastatin-glucuronide [cytosol]

926. beta-glucuronidase reaction product export rosuvastatin, periplasmatic
   rosuvastatin [cytosol] -> rosuvastatin [periplasm]

927. rosuvastatin diffusion extracellular to periplasm
   rosuvastatin [extracellular space] <-> rosuvastatin [periplasm]

928. R-6-Hydroxywarfarin Glucuronate diffusion extracellular to periplasm
   R-6-Hydroxywarfarin Glucuronate [extracellular space] <-> R-6-Hydroxywarfarin Glucuronate [periplasm]

929. Glucuronate transport in via proton symport R-6-Hydroxywarfarin Glucuronate, periplasmatic
   R-6-Hydroxywarfarin Glucuronate [periplasm] + H+ [periplasm] -> R-6-Hydroxywarfarin Glucuronate [cytosol] + H+ [cytosol]

930. beta-glucuronidase reaction product export R-6-Hydroxywarfarin, periplasmatic
   R-6-Hydroxywarfarin [cytosol] -> R-6-Hydroxywarfarin [periplasm]

931. R-6-Hydroxywarfarin diffusion extracellular to periplasm
   R-6-Hydroxywarfarin [extracellular space] <-> R-6-Hydroxywarfarin [periplasm]

932. R-7-Hydroxy Warfarin Glucuronate diffusion extracellular to periplasm
   R-7-Hydroxy Warfarin Glucuronate [extracellular space] <-> R-7-Hydroxy Warfarin Glucuronate [periplasm]

933. Glucuronate transport in via proton symport R-7-Hydroxy Warfarin Glucuronate, periplasmatic
   R-7-Hydroxy Warfarin Glucuronate [periplasm] + H+ [periplasm] -> R-7-Hydroxy Warfarin Glucuronate [cytosol] + H+ [cytosol]

934. beta-glucuronidase reaction product export R-7-Hydroxywarfarin, periplasmatic
   R-7-Hydroxywarfarin [cytosol] -> R-7-Hydroxywarfarin [periplasm]

935. R-7-Hydroxywarfarin diffusion extracellular to periplasm
   R-7-Hydroxywarfarin [extracellular space] <-> R-7-Hydroxywarfarin [periplasm]

936. R-8-Hydroxywarfarin Glucuronate diffusion extracellular to periplasm
   R-8-Hydroxywarfarin Glucuronate [extracellular space] <-> R-8-Hydroxywarfarin Glucuronate [periplasm]

937. Glucuronate transport in via proton symport R-8-Hydroxywarfarin Glucuronate, periplasmatic
   R-8-Hydroxywarfarin Glucuronate [periplasm] + H+ [periplasm] -> R-8-Hydroxywarfarin Glucuronate [cytosol] + H+ [cytosol]

938. beta-glucuronidase reaction product export R-8-Hydroxywarfarin, periplasmatic
   R-8-Hydroxywarfarin [cytosol] -> R-8-Hydroxywarfarin [periplasm]

939. R-8-Hydroxywarfarin diffusion extracellular to periplasm
   R-8-Hydroxywarfarin [extracellular space] <-> R-8-Hydroxywarfarin [periplasm]

940. Salicin diffusion extracellular to periplasm
   Salicin [extracellular space] <-> Salicin [periplasm]

941. salicin transport via PEP:Pyr PTS, periplasmatic
   Phosphoenolpyruvate [cytosol] + Salicin [periplasm] -> Pyruvate [cytosol] + Salicin 6-phosphate [cytosol]

942. D-glucitol diffusion extracellular to periplasm
   D-glucitol [extracellular space] <-> D-glucitol [periplasm]

943. D sorbitol transport via PEPPyr PTS, periplasmatic
   Phosphoenolpyruvate [cytosol] + D-glucitol [periplasm] -> Pyruvate [cytosol] + D-Sorbitol 6-phosphate [cytosol]

944. beta-glucuronidase reaction product export Sb-611855 (Intermediate Of M3), periplasmatic
   Sb-611855 (Intermediate Of M3) [cytosol] -> Sb-611855 (Intermediate Of M3) [periplasm]

945. Sb-611855 (Intermediate Of M3) diffusion extracellular to periplasm
   Sb-611855 (Intermediate Of M3) [extracellular space] <-> Sb-611855 (Intermediate Of M3) [periplasm]

946. beta-glucuronidase reaction product export Sb_Y (Intermediate Of M4), periplasmatic
   Sb_Y (Intermediate Of M4) [cytosol] -> Sb_Y (Intermediate Of M4) [periplasm]

947. Sb_Y (Intermediate Of M4) diffusion extracellular to periplasm
   Sb_Y (Intermediate Of M4) [extracellular space] <-> Sb_Y (Intermediate Of M4) [periplasm]

948. SCH 488128 diffusion extracellular to periplasm
   SCH 488128 [extracellular space] <-> SCH 488128 [periplasm]

949. Glucuronate transport in via proton symport SCH 488128, periplasmatic
   H+ [periplasm] + SCH 488128 [periplasm] -> H+ [cytosol] + SCH 488128 [cytosol]

950. SCH 57871 Glucuronide diffusion extracellular to periplasm
   SCH 57871 Glucuronide [extracellular space] <-> SCH 57871 Glucuronide [periplasm]

951. Glucuronate transport in via proton symport SCH 57871 Glucuronide, periplasmatic
   H+ [periplasm] + SCH 57871 Glucuronide [periplasm] -> H+ [cytosol] + SCH 57871 Glucuronide [cytosol]

952. beta-glucuronidase reaction product export SCH 57871, periplasmatic
   SCH 57871 [cytosol] -> SCH 57871 [periplasm]

953. SCH 57871 diffusion extracellular to periplasm
   SCH 57871 [extracellular space] <-> SCH 57871 [periplasm]

954. selenite diffusion extracellular to periplasm
   selenite [extracellular space] <-> selenite [periplasm]

955. selenate diffusion extracellular to periplasm
   selenate [extracellular space] <-> selenate [periplasm]

956. D-serine diffusion extracellular to periplasm
   D-serine [extracellular space] <-> D-serine [periplasm]

957. d_Serine transport via proton symport, periplasmatic
   H+ [periplasm] + D-serine [periplasm] <-> H+ [cytosol] + D-serine [cytosol]

958. L-serine diffusion extracellular to periplasm
   L-serine [extracellular space] <-> L-serine [periplasm]

959. Major Facilitator (Mfs) Tcdb:2.A.18.8.1, periplasmatic
   H+ [periplasm] + L-serine [periplasm] -> H+ [cytosol] + L-serine [cytosol]

960. Major Facilitator (Mfs) Tcdb:2.A.1.44.1, periplasmatic
   L-serine [periplasm] <-> L-serine [cytosol]

961. Nw 1689 Acyl Glucuronide diffusion extracellular to periplasm
   Nw 1689 Acyl Glucuronide [extracellular space] <-> Nw 1689 Acyl Glucuronide [periplasm]

962. Glucuronate transport in via proton symport Nw 1689 Acyl Glucuronide, periplasmatic
   H+ [periplasm] + Nw 1689 Acyl Glucuronide [periplasm] -> H+ [cytosol] + Nw 1689 Acyl Glucuronide [cytosol]

963. beta-glucuronidase reaction product export Nw 1689 (N-Dealkylated Safinamide), periplasmatic
   Nw 1689 (N-Dealkylated Safinamide) [cytosol] -> Nw 1689 (N-Dealkylated Safinamide) [periplasm]

964. Nw 1689 (N-Dealkylated Safinamide) diffusion extracellular to periplasm
   Nw 1689 (N-Dealkylated Safinamide) [extracellular space] <-> Nw 1689 (N-Dealkylated Safinamide) [periplasm]

965. Sulfathiazole Glucuronide diffusion extracellular to periplasm
   Sulfathiazole Glucuronide [extracellular space] <-> Sulfathiazole Glucuronide [periplasm]

966. Glucuronate transport in via proton symport Sulfathiazole Glucuronide, periplasmatic
   H+ [periplasm] + Sulfathiazole Glucuronide [periplasm] -> H+ [cytosol] + Sulfathiazole Glucuronide [cytosol]

967. beta-glucuronidase reaction product export Sulfathiazole, periplasmatic
   Sulfathiazole [cytosol] -> Sulfathiazole [periplasm]

968. Sulfathiazole diffusion extracellular to periplasm
   Sulfathiazole [extracellular space] <-> Sulfathiazole [periplasm]

969. Siroheme diffusion extracellular to periplasm
   Siroheme [extracellular space] <-> Siroheme [periplasm]

970. Siroheme transport via ABC system, periplasmatic
   ATP [cytosol] + H2O [cytosol] + Siroheme [periplasm] -> ADP [cytosol] + H+ [cytosol] + phosphate [cytosol] + Siroheme [cytosol]

971. simvastatin-acyl-glucuronide diffusion extracellular to periplasm
   simvastatin-acyl-glucuronide [extracellular space] <-> simvastatin-acyl-glucuronide [periplasm]

972. Glucuronate transport in via proton symport simvastatin-acyl-glucuronide, periplasmatic
   H+ [periplasm] + simvastatin-acyl-glucuronide [periplasm] -> H+ [cytosol] + simvastatin-acyl-glucuronide [cytosol]

973. 2-Sulfamoylacetylphenol Glucuronide diffusion extracellular to periplasm
   2-Sulfamoylacetylphenol Glucuronide [extracellular space] <-> 2-Sulfamoylacetylphenol Glucuronide [periplasm]

974. Glucuronate transport in via proton symport 2-Sulfamoylacetylphenol Glucuronide, periplasmatic
   H+ [periplasm] + 2-Sulfamoylacetylphenol Glucuronide [periplasm] -> H+ [cytosol] + 2-Sulfamoylacetylphenol Glucuronide [cytosol]

975. beta-glucuronidase reaction product export 2-Sulfamoylacetylphenol, periplasmatic
   2-Sulfamoylacetylphenol [cytosol] -> 2-Sulfamoylacetylphenol [periplasm]

976. 2-Sulfamoylacetylphenol diffusion extracellular to periplasm
   2-Sulfamoylacetylphenol [extracellular space] <-> 2-Sulfamoylacetylphenol [periplasm]

977. beta-glucuronidase reaction product export simvastatin dihydroxy acid form, periplasmatic
   simvastatin dihydroxy acid form [cytosol] -> simvastatin dihydroxy acid form [periplasm]

978. simvastatin dihydroxy acid form diffusion extracellular to periplasm
   simvastatin dihydroxy acid form [extracellular space] <-> simvastatin dihydroxy acid form [periplasm]

979. SN38 glucuronide diffusion extracellular to periplasm
   SN38 glucuronide [extracellular space] <-> SN38 glucuronide [periplasm]

980. Glucuronate transport in via proton symport SN38 glucuronide, periplasmatic
   H+ [periplasm] + SN38 glucuronide [periplasm] -> H+ [cytosol] + SN38 glucuronide [cytosol]

981. beta-glucuronidase reaction product export SN-38 (active metabolite of irinotecan), periplasmatic
   SN-38 [cytosol] -> SN-38 [periplasm]

982. SN-38 diffusion extracellular to periplasm
   SN-38 [extracellular space] <-> SN-38 [periplasm]

983. sulfate diffusion extracellular to periplasm
   sulfate [extracellular space] <-> sulfate [periplasm]

984. sulfate transport in via proton symport, periplasmatic
   H+ [periplasm] + sulfate [periplasm] <-> H+ [cytosol] + sulfate [cytosol]

985. sulfate transport via ABC system, periplasmatic, EC 3.6.3.25
   ATP [cytosol] + H2O [cytosol] + sulfate [periplasm] -> ADP [cytosol] + H+ [cytosol] + phosphate [cytosol] + sulfate [cytosol]

986. Spermidine diffusion extracellular to periplasm
   Spermidine [extracellular space] <-> Spermidine [periplasm]

987. spermidine transport via ABC system, periplasmatic, EC 3.6.3.31
   ATP [cytosol] + H2O [cytosol] + Spermidine [periplasm] -> ADP [cytosol] + H+ [cytosol] + phosphate [cytosol] + Spermidine [cytosol]

988. Sulfinpyrazone Glucuronide diffusion extracellular to periplasm
   Sulfinpyrazone Glucuronide [extracellular space] <-> Sulfinpyrazone Glucuronide [periplasm]

989. Glucuronate transport in via proton symport Sulfinpyrazone Glucuronide, periplasmatic
   H+ [periplasm] + Sulfinpyrazone Glucuronide [periplasm] -> H+ [cytosol] + Sulfinpyrazone Glucuronide [cytosol]

990. Sulfinpyrazone Sulfone Glucuronide diffusion extracellular to periplasm
   Sulfinpyrazone Sulfone Glucuronide [extracellular space] <-> Sulfinpyrazone Sulfone Glucuronide [periplasm]

991. Glucuronate transport in via proton symport Sulfinpyrazone Sulfone Glucuronide, periplasmatic
   H+ [periplasm] + Sulfinpyrazone Sulfone Glucuronide [periplasm] -> H+ [cytosol] + Sulfinpyrazone Sulfone Glucuronide [cytosol]

992. beta-glucuronidase reaction product export Sulfinpyrazone Sulfone, periplasmatic
   Sulfinpyrazone Sulfone [cytosol] -> Sulfinpyrazone Sulfone [periplasm]

993. Sulfinpyrazone Sulfone diffusion extracellular to periplasm
   Sulfinpyrazone Sulfone [extracellular space] <-> Sulfinpyrazone Sulfone [periplasm]

994. beta-glucuronidase reaction product export Sulfinpyrazone, periplasmatic
   Sulfinpyrazone [cytosol] -> Sulfinpyrazone [periplasm]

995. Sulfinpyrazone diffusion extracellular to periplasm
   Sulfinpyrazone [extracellular space] <-> Sulfinpyrazone [periplasm]

996. Sitagliptin M3 (Ether Glucuronide Conjugate Of A Hydroxylated Derivative) diffusion extracellular to periplasm
   Sitagliptin M3 (Ether Glucuronide Conjugate Of A Hydroxylated Derivative) [extracellular space] <-> Sitagliptin M3 (Ether Glucuronide Conjugate Of A Hydroxylated Derivative) [periplasm]

997. Glucuronate transport in via proton symport Sitagliptin M3 (Ether Glucuronide Conjugate Of A Hydroxylated Derivative), periplasm... <Preview truncated at 128 characters>
   H+ [periplasm] + Sitagliptin M3 (Ether Glucuronide Conjugate Of A Hydroxylated Derivative) [periplasm] -> H+ [cytosol] + Sitagliptin M3 (Ether Glucuronide Conjugate Of A Hydroxylated Derivative) [cytosol]

998. Sitagliptin M4 (N-Carbomyl Glucuronide Conjugate) diffusion extracellular to periplasm
   Sitagliptin M4 (N-Carbomyl Glucuronide Conjugate) [extracellular space] <-> Sitagliptin M4 (N-Carbomyl Glucuronide Conjugate) [periplasm]

999. Glucuronate transport in via proton symport Sitagliptin M4 (N-Carbomyl Glucuronide Conjugate), periplasmatic
   H+ [periplasm] + Sitagliptin M4 (N-Carbomyl Glucuronide Conjugate) [periplasm] -> H+ [cytosol] + Sitagliptin M4 (N-Carbomyl Glucuronide Conjugate) [cytosol]

1000. beta-glucuronidase reaction product export Sitagliptin, periplasmatic
   Sitagliptin [cytosol] -> Sitagliptin [periplasm]

1001. Sitagliptin diffusion extracellular to periplasm
   Sitagliptin [extracellular space] <-> Sitagliptin [periplasm]

1002. Sucrose diffusion extracellular to periplasm
   Sucrose [extracellular space] <-> Sucrose [periplasm]

1003. sucrose transport via PEP:Pyr PTS, periplasmatic
   Phosphoenolpyruvate [cytosol] + Sucrose [periplasm] -> Pyruvate [cytosol] + Sucrose 6-phosphate [cytosol]

1004. sulfoacetate diffusion extracellular to periplasm
   sulfoacetate [extracellular space] <-> sulfoacetate [periplasm]

1005. sulfoacetate transport via ABC system, periplasmatic
   ATP [cytosol] + H2O [cytosol] + sulfoacetate [periplasm] -> ADP [cytosol] + H+ [cytosol] + phosphate [cytosol] + sulfoacetate [cytosol]

1006. S-4-Hydroxywarfarin Glucuronate diffusion extracellular to periplasm
   S-4-Hydroxywarfarin Glucuronate [extracellular space] <-> S-4-Hydroxywarfarin Glucuronate [periplasm]

1007. Glucuronate transport in via proton symport S-4-Hydroxywarfarin Glucuronate, periplasmatic
   S-4-Hydroxywarfarin Glucuronate [periplasm] + H+ [periplasm] -> S-4-Hydroxywarfarin Glucuronate [cytosol] + H+ [cytosol]

1008. beta-glucuronidase reaction product export S-4-Hydroxywarfarin, periplasmatic
   S-4-Hydroxywarfarin [cytosol] -> S-4-Hydroxywarfarin [periplasm]

1009. S-4-Hydroxywarfarin diffusion extracellular to periplasm
   S-4-Hydroxywarfarin [extracellular space] <-> S-4-Hydroxywarfarin [periplasm]

1010. S-6-Hydroxywarfarin Glucuronate diffusion extracellular to periplasm
   S-6-Hydroxywarfarin Glucuronate [extracellular space] <-> S-6-Hydroxywarfarin Glucuronate [periplasm]

1011. Glucuronate transport in via proton symport S-6-Hydroxywarfarin Glucuronate, periplasmatic
   S-6-Hydroxywarfarin Glucuronate [periplasm] + H+ [periplasm] -> S-6-Hydroxywarfarin Glucuronate [cytosol] + H+ [cytosol]

1012. beta-glucuronidase reaction product export S-6-Hydroxywarfarin, periplasmatic
   S-6-Hydroxywarfarin [cytosol] -> S-6-Hydroxywarfarin [periplasm]

1013. S-6-Hydroxywarfarin diffusion extracellular to periplasm
   S-6-Hydroxywarfarin [extracellular space] <-> S-6-Hydroxywarfarin [periplasm]

1014. D-Tagaturonate diffusion extracellular to periplasm
   D-Tagaturonate [extracellular space] <-> D-Tagaturonate [periplasm]

1015. D-Tagaturonate transport via ABC system, periplasmatic
   ATP [cytosol] + H2O [cytosol] + D-Tagaturonate [periplasm] -> ADP [cytosol] + H+ [cytosol] + phosphate [cytosol] + D-Tagaturonate [cytosol]

1016. N-(2-Methyl-3-Chlorophenyl)-Anthranilic Acid diffusion extracellular to periplasm
   N-(2-Methyl-3-Chlorophenyl)-Anthranilic Acid [extracellular space] <-> N-(2-Methyl-3-Chlorophenyl)-Anthranilic Acid [periplasm]

1017. Glucuronate transport in via proton symport N-(2-Methyl-3-Chlorophenyl)-Anthranilic Acid, periplasmatic
   H+ [periplasm] + N-(2-Methyl-3-Chlorophenyl)-Anthranilic Acid [periplasm] -> H+ [cytosol] + N-(2-Methyl-3-Chlorophenyl)-Anthranilic Acid [cytosol]

1018. Taurine diffusion extracellular to periplasm
   Taurine [extracellular space] <-> Taurine [periplasm]

1019. taurine transport via ABC system, periplasmatic, EC 3.6.3.36
   ATP [cytosol] + H2O [cytosol] + Taurine [periplasm] -> ADP [cytosol] + H+ [cytosol] + phosphate [cytosol] + Taurine [cytosol]

1020. Troglitazone Glucuronide diffusion extracellular to periplasm
   Troglitazone Glucuronide [extracellular space] <-> Troglitazone Glucuronide [periplasm]

1021. Glucuronate transport in via proton symport Troglitazone Glucuronide, periplasmatic
   H+ [periplasm] + Troglitazone Glucuronide [periplasm] -> H+ [cytosol] + Troglitazone Glucuronide [cytosol]

1022. beta-glucuronidase reaction product export Troglitazone, periplasmatic
   Troglitazone [cytosol] -> Troglitazone [periplasm]

1023. Troglitazone diffusion extracellular to periplasm
   Troglitazone [extracellular space] <-> Troglitazone [periplasm]

1024. Tetrahydrofolate secretion, periplasmatic
   5,6,7,8-Tetrahydrofolate [cytosol] -> 5,6,7,8-Tetrahydrofolate [periplasm]

1025. 5,6,7,8-Tetrahydrofolate diffusion extracellular to periplasm
   5,6,7,8-Tetrahydrofolate [extracellular space] <-> 5,6,7,8-Tetrahydrofolate [periplasm]

1026. Thiamin diffusion extracellular to periplasm
   Thiamin [extracellular space] <-> Thiamin [periplasm]

1027. thiamine transport via ABC system, periplasmatic
   ATP [cytosol] + H2O [cytosol] + Thiamin [periplasm] -> ADP [cytosol] + H+ [cytosol] + phosphate [cytosol] + Thiamin [cytosol]

1028. Thiamine export via diffusion, periplasmatic
   Thiamin [cytosol] -> Thiamin [periplasm]

1029. L-threonine diffusion extracellular to periplasm
   L-threonine [extracellular space] <-> L-threonine [periplasm]

1030. L-threonine reversible transport via proton symport, periplasmatic
   H+ [periplasm] + L-threonine [periplasm] <-> H+ [cytosol] + L-threonine [cytosol]

1031. beta-glucuronidase reaction product export thiomethyl-sulphoxide-conjugate-acetaminophen, periplasmatic
   thiomethyl-sulphoxide-conjugate-acetaminophen [cytosol] -> thiomethyl-sulphoxide-conjugate-acetaminophen [periplasm]

1032. thiomethyl-sulphoxide-conjugate-acetaminophen diffusion extracellular to periplasm
   thiomethyl-sulphoxide-conjugate-acetaminophen [extracellular space] <-> thiomethyl-sulphoxide-conjugate-acetaminophen [periplasm]

1033. Thymidine diffusion extracellular to periplasm
   Thymidine [extracellular space] <-> Thymidine [periplasm]

1034. Thymidine Transport in via Proton Symport Reversible, periplasmatic
   H+ [periplasm] + Thymidine [periplasm] <-> H+ [cytosol] + Thymidine [cytosol]

1035. Thymidine Transport in via Sodium Symport, periplasmatic
   Sodium [periplasm] + Thymidine [periplasm] -> Sodium [cytosol] + Thymidine [cytosol]

1036. beta-glucuronidase reaction product export Tolfenamic Acid 1A, periplasmatic
   Tolfenamic Acid 1A [cytosol] -> Tolfenamic Acid 1A [periplasm]

1037. Tolfenamic Acid 1A diffusion extracellular to periplasm
   Tolfenamic Acid 1A [extracellular space] <-> Tolfenamic Acid 1A [periplasm]

1038. beta-glucuronidase reaction product export Tolfenamic Acid 1B, periplasmatic
   Tolfenamic Acid 1B [cytosol] -> Tolfenamic Acid 1B [periplasm]

1039. Tolfenamic Acid 1B diffusion extracellular to periplasm
   Tolfenamic Acid 1B [extracellular space] <-> Tolfenamic Acid 1B [periplasm]

1040. beta-glucuronidase reaction product export Tolfenamic Acid 1X, periplasmatic
   Tolfenamic Acid 1X [cytosol] -> Tolfenamic Acid 1X [periplasm]

1041. Tolfenamic Acid 1X diffusion extracellular to periplasm
   Tolfenamic Acid 1X [extracellular space] <-> Tolfenamic Acid 1X [periplasm]

1042. beta-glucuronidase reaction product export Tolfenamic Acid 2A, periplasmatic
   Tolfenamic Acid 2A [cytosol] -> Tolfenamic Acid 2A [periplasm]

1043. Tolfenamic Acid 2A diffusion extracellular to periplasm
   Tolfenamic Acid 2A [extracellular space] <-> Tolfenamic Acid 2A [periplasm]

1044. beta-glucuronidase reaction product export Tolfenamic Acid 2, periplasmatic
   Tolfenamic Acid 2 [cytosol] -> Tolfenamic Acid 2 [periplasm]

1045. Tolfenamic Acid 2 diffusion extracellular to periplasm
   Tolfenamic Acid 2 [extracellular space] <-> Tolfenamic Acid 2 [periplasm]

1046. beta-glucuronidase reaction product export Tolfenamic Acid 3, periplasmatic
   Tolfenamic Acid 3 [cytosol] -> Tolfenamic Acid 3 [periplasm]

1047. Tolfenamic Acid 3 diffusion extracellular to periplasm
   Tolfenamic Acid 3 [extracellular space] <-> Tolfenamic Acid 3 [periplasm]

1048. beta-glucuronidase reaction product export Tolfenamic Acid 4, periplasmatic
   Tolfenamic Acid 4 [cytosol] -> Tolfenamic Acid 4 [periplasm]

1049. Tolfenamic Acid 4 diffusion extracellular to periplasm
   Tolfenamic Acid 4 [extracellular space] <-> Tolfenamic Acid 4 [periplasm]

1050. N-(2-Hydroxymethyl-3-Chlorophenyl)-Anthranilic Acid  diffusion extracellular to periplasm
   N-(2-Hydroxymethyl-3-Chlorophenyl)-Anthranilic Acid [extracellular space] <-> N-(2-Hydroxymethyl-3-Chlorophenyl)-Anthranilic Acid [periplasm]

1051. Glucuronate transport in via proton symport N-(2-Hydroxymethyl-3-Chlorophenyl)-Anthranilic Acid, periplasmatic
   H+ [periplasm] + N-(2-Hydroxymethyl-3-Chlorophenyl)-Anthranilic Acid [periplasm] -> H+ [cytosol] + N-(2-Hydroxymethyl-3-Chlorophenyl)-Anthranilic Acid [cytosol]

1052. N-(2-Hydroxymethyl-3-Chloro-4-Hydroxyphenyl)-Anthranilic Acid  diffusion extracellular to periplasm
   N-(2-Hydroxymethyl-3-Chloro-4-Hydroxyphenyl)-Anthranilic Acid [extracellular space] <-> N-(2-Hydroxymethyl-3-Chloro-4-Hydroxyphenyl)-Anthranilic Acid [periplasm]

1053. Glucuronate transport in via proton symport N-(2-Hydroxymethyl-3-Chloro-4-Hydroxyphenyl)-Anthranilic Acid, periplasmatic
   H+ [periplasm] + N-(2-Hydroxymethyl-3-Chloro-4-Hydroxyphenyl)-Anthranilic Acid [periplasm] -> H+ [cytosol] + N-(2-Hydroxymethyl-3-Chloro-4-Hydroxyphenyl)-Anthranilic Acid [cytosol]

1054. N-(2-Formyl-3-Chlorophenyl) Anthranilic Acid  diffusion extracellular to periplasm
   N-(2-Formyl-3-Chlorophenyl) Anthranilic Acid [extracellular space] <-> N-(2-Formyl-3-Chlorophenyl) Anthranilic Acid [periplasm]

1055. Glucuronate transport in via proton symport N-(2-Formyl-3-Chlorophenyl) Anthranilic Acid, periplasmatic
   H+ [periplasm] + N-(2-Formyl-3-Chlorophenyl) Anthranilic Acid [periplasm] -> H+ [cytosol] + N-(2-Formyl-3-Chlorophenyl) Anthranilic Acid [cytosol]

1056. Tolfenamic Acid M4A diffusion extracellular to periplasm
   Tolfenamic Acid M4A [extracellular space] <-> Tolfenamic Acid M4A [periplasm]

1057. Glucuronate transport in via proton symport Tolfenamic Acid M4A, periplasmatic
   H+ [periplasm] + Tolfenamic Acid M4A [periplasm] -> H+ [cytosol] + Tolfenamic Acid M4A [cytosol]

1058. N-(2-Methyl-3- Chloro-4-Hydroxyphenyl)-Anthranilic Acid  diffusion extracellular to periplasm
   N-(2-Methyl-3- Chloro-4-Hydroxyphenyl)-Anthranilic Acid [extracellular space] <-> N-(2-Methyl-3- Chloro-4-Hydroxyphenyl)-Anthranilic Acid [periplasm]

1059. Glucuronate transport in via proton symport N-(2-Methyl-3- Chloro-4-Hydroxyphenyl)-Anthranilic Acid, periplasmatic
   H+ [periplasm] + N-(2-Methyl-3- Chloro-4-Hydroxyphenyl)-Anthranilic Acid [periplasm] -> H+ [cytosol] + N-(2-Methyl-3- Chloro-4-Hydroxyphenyl)-Anthranilic Acid [cytosol]

1060. Tolfenamic Acid M5A diffusion extracellular to periplasm
   Tolfenamic Acid M5A [extracellular space] <-> Tolfenamic Acid M5A [periplasm]

1061. Glucuronate transport in via proton symport Tolfenamic Acid M5A, periplasmatic
   H+ [periplasm] + Tolfenamic Acid M5A [periplasm] -> H+ [cytosol] + Tolfenamic Acid M5A [cytosol]

1062. Tolfenamic Acid M5B diffusion extracellular to periplasm
   Tolfenamic Acid M5B [extracellular space] <-> Tolfenamic Acid M5B [periplasm]

1063. Glucuronate transport in via proton symport Tolfenamic Acid M5B, periplasmatic
   H+ [periplasm] + Tolfenamic Acid M5B [periplasm] -> H+ [cytosol] + Tolfenamic Acid M5B [cytosol]

1064. N-(2-Methyl-3-Chloro-5-Hydroxyphenyl)-Anthranilic Acid  diffusion extracellular to periplasm
   N-(2-Methyl-3-Chloro-5-Hydroxyphenyl)-Anthranilic Acid [extracellular space] <-> N-(2-Methyl-3-Chloro-5-Hydroxyphenyl)-Anthranilic Acid [periplasm]

1065. Glucuronate transport in via proton symport N-(2-Methyl-3-Chloro-5-Hydroxyphenyl)-Anthranilic Acid, periplasmatic
   H+ [periplasm] + N-(2-Methyl-3-Chloro-5-Hydroxyphenyl)-Anthranilic Acid [periplasm] -> H+ [cytosol] + N-(2-Methyl-3-Chloro-5-Hydroxyphenyl)-Anthranilic Acid [cytosol]

1066. beta-glucuronidase reaction product export N-(2-Methyl-3-Chloro-5-Hydroxyphenyl)-Anthranilic Acid, periplasmatic
   N-(2-Methyl-3-Chloro-5-Hydroxyphenyl)-Anthranilic Acid [cytosol] -> N-(2-Methyl-3-Chloro-5-Hydroxyphenyl)-Anthranilic Acid [periplasm]

1067. N-(2-Carboxy-3-Chlorophenyl)-Anthranilic Acid  diffusion extracellular to periplasm
   N-(2-Carboxy-3-Chlorophenyl)-Anthranilic Acid [extracellular space] <-> N-(2-Carboxy-3-Chlorophenyl)-Anthranilic Acid [periplasm]

1068. Glucuronate transport in via proton symport N-(2-Carboxy-3-Chlorophenyl)-Anthranilic Acid, periplasmatic
   H+ [periplasm] + N-(2-Carboxy-3-Chlorophenyl)-Anthranilic Acid [periplasm] -> H+ [cytosol] + N-(2-Carboxy-3-Chlorophenyl)-Anthranilic Acid [cytosol]

1069. N-(2-Methyl-3-Chloro-4-Metoxyphenyl)-Anthranilic Acid  diffusion extracellular to periplasm
   N-(2-Methyl-3-Chloro-4-Metoxyphenyl)-Anthranilic Acid [extracellular space] <-> N-(2-Methyl-3-Chloro-4-Metoxyphenyl)-Anthranilic Acid [periplasm]

1070. Glucuronate transport in via proton symport N-(2-Methyl-3-Chloro-4-Metoxyphenyl)-Anthranilic Acid, periplasmatic
   H+ [periplasm] + N-(2-Methyl-3-Chloro-4-Metoxyphenyl)-Anthranilic Acid [periplasm] -> H+ [cytosol] + N-(2-Methyl-3-Chloro-4-Metoxyphenyl)-Anthranilic Acid [cytosol]

1071. beta-glucuronidase reaction product export Tolfenamic Acid, periplasmatic
   Tolfenamic Acid [cytosol] -> Tolfenamic Acid [periplasm]

1072. Tolfenamic Acid diffusion extracellular to periplasm
   Tolfenamic Acid [extracellular space] <-> Tolfenamic Acid [periplasm]

1073. Telmisartan Glucuronide diffusion extracellular to periplasm
   Telmisartan Glucuronide [extracellular space] <-> Telmisartan Glucuronide [periplasm]

1074. Glucuronate transport in via proton symport Telmisartan Glucuronide, periplasmatic
   H+ [periplasm] + Telmisartan Glucuronide [periplasm] -> H+ [cytosol] + Telmisartan Glucuronide [cytosol]

1075. beta-glucuronidase reaction product export Telmisartan, periplasmatic
   Telmisartan [cytosol] -> Telmisartan [periplasm]

1076. Telmisartan diffusion extracellular to periplasm
   Telmisartan [extracellular space] <-> Telmisartan [periplasm]

1077. beta-glucuronidase reaction product export thiomethyl-conjugate-acetaminophen, periplasmatic
   thiomethyl-conjugate-acetaminophen [cytosol] -> thiomethyl-conjugate-acetaminophen [periplasm]

1078. thiomethyl-conjugate-acetaminophen diffusion extracellular to periplasm
   thiomethyl-conjugate-acetaminophen [extracellular space] <-> thiomethyl-conjugate-acetaminophen [periplasm]

1079. Trimethylamine N-oxide diffusion extracellular to periplasm
   Trimethylamine N-oxide [extracellular space] <-> Trimethylamine N-oxide [periplasm]

1080. trimethylamine diffusion extracellular to periplasm
   trimethylamine [extracellular space] <-> trimethylamine [periplasm]

1081. Tolcapone N-Acetyl Amino Glucuronide diffusion extracellular to periplasm
   Tolcapone N-Acetyl Amino Glucuronide [extracellular space] <-> Tolcapone N-Acetyl Amino Glucuronide [periplasm]

1082. Glucuronate transport in via proton symport Tolcapone N-Acetyl Amino Glucuronide, periplasmatic
   H+ [periplasm] + Tolcapone N-Acetyl Amino Glucuronide [periplasm] -> H+ [cytosol] + Tolcapone N-Acetyl Amino Glucuronide [cytosol]

1083. beta-glucuronidase reaction product export Tolcapone N-Acetyl Amino Metabolite, periplasmatic
   Tolcapone N-Acetyl Amino Metabolite [cytosol] -> Tolcapone N-Acetyl Amino Metabolite [periplasm]

1084. Tolcapone N-Acetyl Amino Metabolite diffusion extracellular to periplasm
   Tolcapone N-Acetyl Amino Metabolite [extracellular space] <-> Tolcapone N-Acetyl Amino Metabolite [periplasm]

1085. Tolcapone Amine Glucuronide diffusion extracellular to periplasm
   Tolcapone Amine Glucuronide [extracellular space] <-> Tolcapone Amine Glucuronide [periplasm]

1086. Glucuronate transport in via proton symport Tolcapone Amine Glucuronide, periplasmatic
   H+ [periplasm] + Tolcapone Amine Glucuronide [periplasm] -> H+ [cytosol] + Tolcapone Amine Glucuronide [cytosol]

1087. beta-glucuronidase reaction product export Tolcapone Amine Derivative, periplasmatic
   Tolcapone Amine Derivative [cytosol] -> Tolcapone Amine Derivative [periplasm]

1088. Tolcapone Amine Derivative diffusion extracellular to periplasm
   Tolcapone Amine Derivative [extracellular space] <-> Tolcapone Amine Derivative [periplasm]

1089. Tolcapone 3-Beta-D-Glucuronide diffusion extracellular to periplasm
   Tolcapone 3-Beta-D-Glucuronide [extracellular space] <-> Tolcapone 3-Beta-D-Glucuronide [periplasm]

1090. Glucuronate transport in via proton symport Tolcapone 3-Beta-D-Glucuronide, periplasmatic
   H+ [periplasm] + Tolcapone 3-Beta-D-Glucuronide [periplasm] -> H+ [cytosol] + Tolcapone 3-Beta-D-Glucuronide [cytosol]

1091. beta-glucuronidase reaction product export Tolcapone?Ñ?è, periplasmatic
   Tolcapone [cytosol] -> Tolcapone [periplasm]

1092. Tolcapone?Ñ?è diffusion extracellular to periplasm
   Tolcapone [extracellular space] <-> Tolcapone [periplasm]

1093. beta-glucuronidase reaction product export Tempol Hydroxylamine, periplasmatic
   Tempol Hydroxylamine [cytosol] -> Tempol Hydroxylamine [periplasm]

1094. Tempol Hydroxylamine diffusion extracellular to periplasm
   Tempol Hydroxylamine [extracellular space] <-> Tempol Hydroxylamine [periplasm]

1095. Tempol 1-O-Glucuronide And 4-O-Glucoside diffusion extracellular to periplasm
   Tempol 1-O-Glucuronide And 4-O-Glucoside [extracellular space] <-> Tempol 1-O-Glucuronide And 4-O-Glucoside [periplasm]

1096. Glucuronate transport in via proton symport Tempol 1-O-Glucuronide And 4-O-Glucoside, periplasmatic
   H+ [periplasm] + Tempol 1-O-Glucuronide And 4-O-Glucoside [periplasm] -> H+ [cytosol] + Tempol 1-O-Glucuronide And 4-O-Glucoside [cytosol]

1097. Tempol 4-O-Glucuronide diffusion extracellular to periplasm
   Tempol 4-O-Glucuronide [extracellular space] <-> Tempol 4-O-Glucuronide [periplasm]

1098. Glucuronate transport in via proton symport Tempol 4-O-Glucuronide, periplasmatic
   H+ [periplasm] + Tempol 4-O-Glucuronide [periplasm] -> H+ [cytosol] + Tempol 4-O-Glucuronide [cytosol]

1099. beta-glucuronidase reaction product export Tempol 4-O-Glucoside, periplasmatic
   Tempol 4-O-Glucoside [cytosol] -> Tempol 4-O-Glucoside [periplasm]

1100. Tempol 4-O-Glucoside diffusion extracellular to periplasm
   Tempol 4-O-Glucoside [extracellular space] <-> Tempol 4-O-Glucoside [periplasm]

1101. Trehalose diffusion extracellular to periplasm
   Trehalose [extracellular space] <-> Trehalose [periplasm]

1102. trehalose transport via PEP:Pyr PTS, periplasmatic, EC 2.7.1.69
   Phosphoenolpyruvate [cytosol] + Trehalose [periplasm] -> Pyruvate [cytosol] + alpha,alpha-Trehalose 6-phosphate [cytosol]

1103. L-tryptophan diffusion extracellular to periplasm
   L-tryptophan [extracellular space] <-> L-tryptophan [periplasm]

1104. L-tryptophan reversible transport via proton symport, periplasmatic
   H+ [periplasm] + L-tryptophan [periplasm] <-> H+ [cytosol] + L-tryptophan [cytosol]

1105. thiomethyl-sulphoxide-acetaminophen-glucuronide diffusion extracellular to periplasm
   thiomethyl-sulphoxide-acetaminophen-glucuronide [extracellular space] <-> thiomethyl-sulphoxide-acetaminophen-glucuronide [periplasm]

1106. Glucuronate transport in via proton symport thiomethyl-sulphoxide-acetaminophen-glucuronide, periplasmatic
   H+ [periplasm] + thiomethyl-sulphoxide-acetaminophen-glucuronide [periplasm] -> H+ [cytosol] + thiomethyl-sulphoxide-acetaminophen-glucuronide [cytosol]

1107. thiosulfate(2-) diffusion extracellular to periplasm
   thiosulfate(2-) [extracellular space] <-> thiosulfate(2-) [periplasm]

1108. thiosulfate transport via ABC system, periplasmatic, EC 3.6.3.25
   ATP [cytosol] + H2O [cytosol] + thiosulfate(2-) [periplasm] -> ADP [cytosol] + H+ [cytosol] + phosphate [cytosol] + thiosulfate(2-) [cytosol]

1109. tetradecanoate (n-C14:0) diffusion extracellular to periplasm
   tetradecanoate (n-C14:0) [extracellular space] <-> tetradecanoate (n-C14:0) [periplasm]

1110. Tetradecanoate transport via proton symport, periplasmatic
   H+ [periplasm] + tetradecanoate (n-C14:0) [periplasm] -> H+ [cytosol] + tetradecanoate (n-C14:0) [cytosol]

1111. L-tyrosine diffusion extracellular to periplasm
   L-tyrosine [extracellular space] <-> L-tyrosine [periplasm]

1112. L-tyrosine reversible transport via proton symport, periplasmatic
   H+ [periplasm] + L-tyrosine [periplasm] <-> H+ [cytosol] + L-tyrosine [cytosol]

1113. uracil diffusion extracellular to periplasm
   uracil [extracellular space] <-> uracil [periplasm]

1114. uracil transport in via proton symport, periplasmatic
   H+ [periplasm] + uracil [periplasm] -> H+ [cytosol] + uracil [cytosol]

1115. Uridine diffusion extracellular to periplasm
   Uridine [extracellular space] <-> Uridine [periplasm]

1116. Uridine Transport in via Proton Symport Reversible, periplasmatic
   H+ [periplasm] + Uridine [periplasm] <-> H+ [cytosol] + Uridine [cytosol]

1117. Uridine Transport in via Sodium Symport, periplasmatic
   Sodium [periplasm] + Uridine [periplasm] -> Sodium [cytosol] + Uridine [cytosol]

1118. L-valine diffusion extracellular to periplasm
   L-valine [extracellular space] <-> L-valine [periplasm]

1119. L-valine transport via ABC system, periplasmatic
   ATP [cytosol] + H2O [cytosol] + L-valine [periplasm] -> ADP [cytosol] + H+ [cytosol] + phosphate [cytosol] + L-valine [cytosol]

1120. L-valine reversible transport via proton symport, periplasmatic
   H+ [periplasm] + L-valine [periplasm] <-> H+ [cytosol] + L-valine [cytosol]

1121. Xanthine diffusion extracellular to periplasm
   Xanthine [extracellular space] <-> Xanthine [periplasm]

1122. xanthine transport in via proton symport, periplasmatic
   H+ [periplasm] + Xanthine [periplasm] -> H+ [cytosol] + Xanthine [cytosol]

1123. aldehydo-D-xylose diffusion extracellular to periplasm
   aldehydo-D-xylose [extracellular space] <-> aldehydo-D-xylose [periplasm]

1124. D-xylose transport via ABC system, periplasmatic
   ATP [cytosol] + H2O [cytosol] + aldehydo-D-xylose [periplasm] -> ADP [cytosol] + H+ [cytosol] + phosphate [cytosol] + aldehydo-D-xylose [cytosol]

1125. D-Xylose Reversible Transport, periplasmatic
   aldehydo-D-xylose [periplasm] <-> aldehydo-D-xylose [cytosol]

1126. Zinc diffusion extracellular to periplasm
   Zinc [extracellular space] <-> Zinc [periplasm]

1127. zinc transport via ABC system, periplasmatic, EC 3.6.3.5
   ATP [cytosol] + H2O [cytosol] + Zinc [periplasm] -> ADP [cytosol] + H+ [cytosol] + phosphate [cytosol] + Zinc [cytosol]